Phospholipid transfer protein (gene PLTP, UniProt P55058, HMDBP02549, locus 20q13.12); also called Lipid transfer protein II (part 21 of 22)

Organism: Homo sapiens

Associated metabolites
PA(5-iso PGF2VI/P-16:0); PA(6 keto-PGF1alpha/10:0); PA(6 keto-PGF1alpha/12:0); PA(6 keto-PGF1alpha/13:0); PA(6 keto-PGF1alpha/14:0); PA(6 keto-PGF1alpha/14:1(9Z)); PA(6 keto-PGF1alpha/15:0); PA(6 keto-PGF1alpha/16:0); PA(6 keto-PGF1alpha/16:1(9Z)); PA(6 keto-PGF1alpha/17:0); PA(6 keto-PGF1alpha/18:0); PA(6 keto-PGF1alpha/18:1(11Z)); PA(6 keto-PGF1alpha/18:1(9Z)); PA(6 keto-PGF1alpha/18:2(9Z,11Z)); PA(6 keto-PGF1alpha/18:2(9Z,12Z)); PA(6 keto-PGF1alpha/18:3(6Z,9Z,12Z)); PA(6 keto-PGF1alpha/18:3(9Z,12Z,15Z)); PA(6 keto-PGF1alpha/18:4(6Z,9Z,12Z,15Z)); PA(6 keto-PGF1alpha/19:0); PA(6 keto-PGF1alpha/19:2(10Z,13Z)); PA(6 keto-PGF1alpha/20:0); PA(6 keto-PGF1alpha/20:1(11Z)); PA(6 keto-PGF1alpha/20:2(11Z,14Z)); PA(6 keto-PGF1alpha/20:3(5Z,8Z,11Z)); PA(6 keto-PGF1alpha/20:3(8Z,11Z,14Z)); PA(6 keto-PGF1alpha/20:4(5Z,8Z,11Z,14Z)); PA(6 keto-PGF1alpha/20:4(8Z,11Z,14Z,17Z)); PA(6 keto-PGF1alpha/20:5(5Z,8Z,11Z,14Z,17Z)); PA(6 keto-PGF1alpha/21:0); PA(6 keto-PGF1alpha/22:0); PA(6 keto-PGF1alpha/22:1(13Z)); PA(6 keto-PGF1alpha/22:2(13Z,16Z)); PA(6 keto-PGF1alpha/22:4(7Z,10Z,13Z,16Z)); PA(6 keto-PGF1alpha/22:5(4Z,7Z,10Z,13Z,16Z)); PA(6 keto-PGF1alpha/22:5(7Z,10Z,13Z,16Z,19Z)); PA(6 keto-PGF1alpha/22:6(4Z,7Z,10Z,13Z,16Z,19Z)); PA(6 keto-PGF1alpha/24:0); PA(6 keto-PGF1alpha/24:1(15Z)); PA(6 keto-PGF1alpha/2:0); PA(6 keto-PGF1alpha/8:0); PA(6 keto-PGF1alpha/a-13:0); PA(6 keto-PGF1alpha/a-15:0); PA(6 keto-PGF1alpha/a-17:0); PA(6 keto-PGF1alpha/a-21:0); PA(6 keto-PGF1alpha/a-25:0); PA(6 keto-PGF1alpha/i-12:0); PA(6 keto-PGF1alpha/i-13:0); PA(6 keto-PGF1alpha/i-14:0); PA(6 keto-PGF1alpha/i-15:0); PA(6 keto-PGF1alpha/i-16:0); PA(6 keto-PGF1alpha/i-17:0); PA(6 keto-PGF1alpha/i-18:0); PA(6 keto-PGF1alpha/i-19:0); PA(6 keto-PGF1alpha/i-20:0); PA(6 keto-PGF1alpha/i-21:0); PA(6 keto-PGF1alpha/i-22:0); PA(6 keto-PGF1alpha/i-24:0); PA(6 keto-PGF1alpha/P-16:0); PA(8:0/10:0); PA(8:0/12:0); PA(8:0/13:0); PA(8:0/14:0); PA(8:0/15:0); PA(8:0/16:0); PA(8:0/17:0); PA(8:0/18:0); PA(8:0/18:1(12Z)-2OH(9,10)); PA(8:0/18:1(12Z)-O(9S,10R)); PA(8:0/18:1(9Z)-O(12,13)); PA(8:0/18:2(10E,12Z)+=O(9)); PA(8:0/18:2(9Z,11E)+=O(13)); PA(8:0/18:3(10,12,15)-OH(9)); PA(8:0/18:3(9,11,15)-OH(13)); PA(8:0/19:0); PA(8:0/20:0); PA(8:0/20:3(5Z,11Z,14Z)-O(8,9)); PA(8:0/20:3(5Z,8Z,11Z)-O(14R,15S)); PA(8:0/20:3(5Z,8Z,14Z)-O(11S,12R)); PA(8:0/20:3(6,8,11)-OH(5)); PA(8:0/20:3(8Z,11Z,14Z)-2OH(5,6)); PA(8:0/20:3(8Z,11Z,14Z)-O(5,6)); PA(8:0/20:4(5E,8Z,12Z,14Z)-OH(11R)); PA(8:0/20:4(5Z,7E,11Z,14Z)-OH(9)); PA(8:0/20:4(5Z,8Z,10E,14Z)-OH(12S)); PA(8:0/20:4(5Z,8Z,11Z,13E)+=O(15)); PA(8:0/20:4(5Z,8Z,11Z,13E)-OH(15S)); PA(8:0/20:4(5Z,8Z,11Z,14Z)-OH(16R)); PA(8:0/20:4(5Z,8Z,11Z,14Z)-OH(17)); PA(8:0/20:4(5Z,8Z,11Z,14Z)-OH(18R)); PA(8:0/20:4(5Z,8Z,11Z,14Z)-OH(19S)); PA(8:0/20:4(5Z,8Z,11Z,14Z)-OH(20)); PA(8:0/20:4(6E,8Z,11Z,13E)-2OH(5S,15S)); PA(8:0/20:4(6E,8Z,11Z,14Z)+=O(5)); PA(8:0/20:4(6E,8Z,11Z,14Z)-OH(5S)); PA(8:0/20:4(6Z,8E,10E,14Z)-2OH(5S,12R)); PA(8:0/20:4(7E,9E,11Z,13E)-3OH(5S,6R,15S)); PA(8:0/20:4(8Z,11Z,14Z,17Z)-2OH(5S,6R)); PA(8:0/20:5(5Z,8Z,10E,14Z,17Z)-OH(12)); PA(8:0/20:5(5Z,8Z,11Z,14Z,16E)-OH(18)); PA(8:0/20:5(5Z,8Z,11Z,14Z,16E)-OH(18R)); PA(8:0/20:5(6E,8Z,11Z,14Z,17Z)-OH(5)); PA(8:0/20:5(7Z,9Z,11E,13E,17Z)-3OH(5,6,15)); PA(8:0/21:0); PA(8:0/22:0); PA(8:0/22:5(4Z,7Z,10Z,13Z,19Z)-O(16,17)); PA(8:0/22:6(4Z,7Z,10Z,12E,16Z,19Z)-OH(14)); PA(8:0/22:6(4Z,7Z,10Z,13E,15E,19Z)-OH(17)); PA(8:0/22:6(4Z,7Z,11E,13Z,15E,19Z)-2OH(10S,17)); PA(8:0/22:6(4Z,8Z,10Z,13Z,16Z,19Z)-OH(7)); PA(8:0/22:6(5Z,7Z,10Z,13Z,16Z,19Z)-OH(4)); PA(8:0/22:6(5Z,8E,10Z,13Z,15E,19Z)-2OH(7S, 17S)); PA(8:0/5-iso PGF2VI); PA(8:0/6 keto-PGF1alpha); PA(8:0/8:0); PA(8:0/a-13:0); PA(8:0/a-15:0); PA(8:0/a-17:0); PA(8:0/a-21:0); PA(8:0/a-25:0); PA(8:0/i-12:0); PA(8:0/i-13:0); PA(8:0/i-14:0); PA(8:0/i-15:0); PA(8:0/i-16:0); PA(8:0/i-17:0); PA(8:0/i-18:0); PA(8:0/i-19:0); PA(8:0/i-20:0); PA(8:0/i-21:0); PA(8:0/i-22:0); PA(8:0/i-24:0); PA(8:0/LTE4); PA(8:0/PGD1); PA(8:0/PGD2); PA(8:0/PGE1); PA(8:0/PGE2); PA(8:0/PGF1alpha); PA(8:0/PGF2alpha); PA(8:0/PGJ2); PA(8:0/TXB2); PA(a-13:0/18:1(12Z)-2OH(9,10)); PA(a-13:0/18:1(12Z)-O(9S,10R)); PA(a-13:0/18:1(9Z)-O(12,13)); PA(a-13:0/18:2(10E,12Z)+=O(9)); PA(a-13:0/18:2(9Z,11E)+=O(13)); PA(a-13:0/18:2(9Z,11Z)); PA(a-13:0/18:3(10,12,15)-OH(9)); PA(a-13:0/18:3(9,11,15)-OH(13)); PA(a-13:0/20:3(5Z,11Z,14Z)-O(8,9)); PA(a-13:0/20:3(5Z,8Z,11Z)-O(14R,15S)); PA(a-13:0/20:3(5Z,8Z,14Z)-O(11S,12R)); PA(a-13:0/20:3(6,8,11)-OH(5)); PA(a-13:0/20:3(8Z,11Z,14Z)-2OH(5,6)); PA(a-13:0/20:3(8Z,11Z,14Z)-O(5,6)); PA(a-13:0/20:4(5E,8Z,12Z,14Z)-OH(11R)); PA(a-13:0/20:4(5Z,7E,11Z,14Z)-OH(9)); PA(a-13:0/20:4(5Z,8Z,10E,14Z)-OH(12S)); PA(a-13:0/20:4(5Z,8Z,11Z,13E)+=O(15)); PA(a-13:0/20:4(5Z,8Z,11Z,13E)-OH(15S)); PA(a-13:0/20:4(5Z,8Z,11Z,14Z)-OH(16R)); PA(a-13:0/20:4(5Z,8Z,11Z,14Z)-OH(17)); PA(a-13:0/20:4(5Z,8Z,11Z,14Z)-OH(18R)); PA(a-13:0/20:4(5Z,8Z,11Z,14Z)-OH(19S)); PA(a-13:0/20:4(5Z,8Z,11Z,14Z)-OH(20)); PA(a-13:0/20:4(6E,8Z,11Z,13E)-2OH(5S,15S)); PA(a-13:0/20:4(6E,8Z,11Z,14Z)+=O(5)); PA(a-13:0/20:4(6E,8Z,11Z,14Z)-OH(5S)); PA(a-13:0/20:4(6Z,8E,10E,14Z)-2OH(5S,12R)); PA(a-13:0/20:4(7E,9E,11Z,13E)-3OH(5S,6R,15S)); PA(a-13:0/20:4(8Z,11Z,14Z,17Z)-2OH(5S,6R)); PA(a-13:0/20:5(5Z,8Z,10E,14Z,17Z)-OH(12)); PA(a-13:0/20:5(5Z,8Z,11Z,14Z,16E)-OH(18)); PA(a-13:0/20:5(5Z,8Z,11Z,14Z,16E)-OH(18R)); PA(a-13:0/20:5(6E,8Z,11Z,14Z,17Z)-OH(5)); PA(a-13:0/20:5(7Z,9Z,11E,13E,17Z)-3OH(5,6,15)); PA(a-13:0/22:5(4Z,7Z,10Z,13Z,19Z)-O(16,17)); PA(a-13:0/22:6(4Z,7Z,10Z,12E,16Z,19Z)-OH(14)); PA(a-13:0/22:6(4Z,7Z,10Z,13E,15E,19Z)-OH(17)); PA(a-13:0/22:6(4Z,7Z,11E,13Z,15E,19Z)-2OH(10S,17)); PA(a-13:0/22:6(4Z,8Z,10Z,13Z,16Z,19Z)-OH(7)); PA(a-13:0/22:6(5Z,7Z,10Z,13Z,16Z,19Z)-OH(4)); PA(a-13:0/22:6(5Z,8E,10Z,13Z,15E,19Z)-2OH(7S, 17S)); PA(a-13:0/5-iso PGF2VI); PA(a-13:0/6 keto-PGF1alpha); PA(a-13:0/a-13:0); PA(a-13:0/a-15:0); PA(a-13:0/a-17:0); PA(a-13:0/a-21:0); PA(a-13:0/a-25:0); PA(a-13:0/i-12:0); PA(a-13:0/i-13:0); PA(a-13:0/i-14:0); PA(a-13:0/i-15:0); PA(a-13:0/i-16:0); PA(a-13:0/i-17:0); PA(a-13:0/i-18:0); PA(a-13:0/i-19:0); PA(a-13:0/i-20:0); PA(a-13:0/i-21:0); PA(a-13:0/i-22:0); PA(a-13:0/i-24:0); PA(a-13:0/LTE4); PA(a-13:0/PGD1); PA(a-13:0/PGD2); PA(a-13:0/PGE1); PA(a-13:0/PGE2); PA(a-13:0/PGF1alpha); PA(a-13:0/PGF2alpha); PA(a-13:0/PGJ2); PA(a-13:0/TXB2); PA(a-15:0/18:1(12Z)-2OH(9,10)); PA(a-15:0/18:1(12Z)-O(9S,10R)); PA(a-15:0/18:1(9Z)-O(12,13)); PA(a-15:0/18:2(10E,12Z)+=O(9)); PA(a-15:0/18:2(9Z,11E)+=O(13)); PA(a-15:0/18:3(10,12,15)-OH(9)); PA(a-15:0/18:3(9,11,15)-OH(13)); PA(a-15:0/20:3(5Z,11Z,14Z)-O(8,9)); PA(a-15:0/20:3(5Z,8Z,11Z)-O(14R,15S)); PA(a-15:0/20:3(5Z,8Z,14Z)-O(11S,12R)); PA(a-15:0/20:3(6,8,11)-OH(5)); PA(a-15:0/20:3(8Z,11Z,14Z)-2OH(5,6)); PA(a-15:0/20:3(8Z,11Z,14Z)-O(5,6)); PA(a-15:0/20:4(5E,8Z,12Z,14Z)-OH(11R)); PA(a-15:0/20:4(5Z,7E,11Z,14Z)-OH(9)); PA(a-15:0/20:4(5Z,8Z,10E,14Z)-OH(12S)); PA(a-15:0/20:4(5Z,8Z,11Z,13E)+=O(15)); PA(a-15:0/20:4(5Z,8Z,11Z,13E)-OH(15S)); PA(a-15:0/20:4(5Z,8Z,11Z,14Z)-OH(16R)); PA(a-15:0/20:4(5Z,8Z,11Z,14Z)-OH(17)); PA(a-15:0/20:4(5Z,8Z,11Z,14Z)-OH(18R)); PA(a-15:0/20:4(5Z,8Z,11Z,14Z)-OH(19S)); PA(a-15:0/20:4(5Z,8Z,11Z,14Z)-OH(20)); PA(a-15:0/20:4(6E,8Z,11Z,13E)-2OH(5S,15S)); PA(a-15:0/20:4(6E,8Z,11Z,14Z)+=O(5)); PA(a-15:0/20:4(6E,8Z,11Z,14Z)-OH(5S)); PA(a-15:0/20:4(6Z,8E,10E,14Z)-2OH(5S,12R)); PA(a-15:0/20:4(7E,9E,11Z,13E)-3OH(5S,6R,15S)); PA(a-15:0/20:4(8Z,11Z,14Z,17Z)-2OH(5S,6R)); PA(a-15:0/20:5(5Z,8Z,10E,14Z,17Z)-OH(12)); PA(a-15:0/20:5(5Z,8Z,11Z,14Z,16E)-OH(18)); PA(a-15:0/20:5(5Z,8Z,11Z,14Z,16E)-OH(18R)); PA(a-15:0/20:5(6E,8Z,11Z,14Z,17Z)-OH(5)); PA(a-15:0/20:5(7Z,9Z,11E,13E,17Z)-3OH(5,6,15)); PA(a-15:0/22:5(4Z,7Z,10Z,13Z,19Z)-O(16,17)); PA(a-15:0/22:6(4Z,7Z,10Z,12E,16Z,19Z)-OH(14)); PA(a-15:0/22:6(4Z,7Z,10Z,13E,15E,19Z)-OH(17)); PA(a-15:0/22:6(4Z,7Z,11E,13Z,15E,19Z)-2OH(10S,17)); PA(a-15:0/22:6(4Z,8Z,10Z,13Z,16Z,19Z)-OH(7)); PA(a-15:0/22:6(5Z,7Z,10Z,13Z,16Z,19Z)-OH(4)); PA(a-15:0/22:6(5Z,8E,10Z,13Z,15E,19Z)-2OH(7S, 17S)); PA(a-15:0/5-iso PGF2VI); PA(a-15:0/6 keto-PGF1alpha); PA(a-15:0/LTE4); PA(a-15:0/PGD1); PA(a-15:0/PGD2); PA(a-15:0/PGE1); PA(a-15:0/PGE2); PA(a-15:0/PGF1alpha); PA(a-15:0/PGF2alpha); PA(a-15:0/PGJ2); PA(a-15:0/TXB2); PA(a-17:0/18:1(12Z)-2OH(9,10)); PA(a-17:0/18:1(12Z)-O(9S,10R)); PA(a-17:0/18:1(9Z)-O(12,13)); PA(a-17:0/18:2(10E,12Z)+=O(9)); PA(a-17:0/18:2(9Z,11E)+=O(13)); PA(a-17:0/18:3(10,12,15)-OH(9)); PA(a-17:0/18:3(9,11,15)-OH(13)); PA(a-17:0/20:3(5Z,11Z,14Z)-O(8,9)); PA(a-17:0/20:3(5Z,8Z,11Z)-O(14R,15S)); PA(a-17:0/20:3(5Z,8Z,14Z)-O(11S,12R)); PA(a-17:0/20:3(6,8,11)-OH(5)); PA(a-17:0/20:3(8Z,11Z,14Z)-2OH(5,6)); PA(a-17:0/20:3(8Z,11Z,14Z)-O(5,6)); PA(a-17:0/20:4(5E,8Z,12Z,14Z)-OH(11R)); PA(a-17:0/20:4(5Z,7E,11Z,14Z)-OH(9)); PA(a-17:0/20:4(5Z,8Z,10E,14Z)-OH(12S)); PA(a-17:0/20:4(5Z,8Z,11Z,13E)+=O(15)); PA(a-17:0/20:4(5Z,8Z,11Z,13E)-OH(15S)); PA(a-17:0/20:4(5Z,8Z,11Z,14Z)-OH(16R)); PA(a-17:0/20:4(5Z,8Z,11Z,14Z)-OH(17)); PA(a-17:0/20:4(5Z,8Z,11Z,14Z)-OH(18R)); PA(a-17:0/20:4(5Z,8Z,11Z,14Z)-OH(19S)); PA(a-17:0/20:4(5Z,8Z,11Z,14Z)-OH(20)); PA(a-17:0/20:4(6E,8Z,11Z,13E)-2OH(5S,15S)); PA(a-17:0/20:4(6E,8Z,11Z,14Z)+=O(5)); PA(a-17:0/20:4(6E,8Z,11Z,14Z)-OH(5S)); PA(a-17:0/20:4(6Z,8E,10E,14Z)-2OH(5S,12R)); PA(a-17:0/20:4(7E,9E,11Z,13E)-3OH(5S,6R,15S)); PA(a-17:0/20:4(8Z,11Z,14Z,17Z)-2OH(5S,6R)); PA(a-17:0/20:5(5Z,8Z,10E,14Z,17Z)-OH(12)); PA(a-17:0/20:5(5Z,8Z,11Z,14Z,16E)-OH(18)); PA(a-17:0/20:5(5Z,8Z,11Z,14Z,16E)-OH(18R)); PA(a-17:0/20:5(6E,8Z,11Z,14Z,17Z)-OH(5)); PA(a-17:0/20:5(7Z,9Z,11E,13E,17Z)-3OH(5,6,15)); PA(a-17:0/22:5(4Z,7Z,10Z,13Z,19Z)-O(16,17)); PA(a-17:0/22:6(4Z,7Z,10Z,12E,16Z,19Z)-OH(14)); PA(a-17:0/22:6(4Z,7Z,10Z,13E,15E,19Z)-OH(17)); PA(a-17:0/22:6(4Z,7Z,11E,13Z,15E,19Z)-2OH(10S,17)); PA(a-17:0/22:6(4Z,8Z,10Z,13Z,16Z,19Z)-OH(7)); PA(a-17:0/22:6(5Z,7Z,10Z,13Z,16Z,19Z)-OH(4)); PA(a-17:0/22:6(5Z,8E,10Z,13Z,15E,19Z)-2OH(7S, 17S)); PA(a-17:0/5-iso PGF2VI); PA(a-17:0/6 keto-PGF1alpha); PA(a-17:0/LTE4); PA(a-17:0/PGD1); PA(a-17:0/PGD2); PA(a-17:0/PGE1); PA(a-17:0/PGE2); PA(a-17:0/PGF1alpha); PA(a-17:0/PGF2alpha); PA(a-17:0/PGJ2); PA(a-17:0/TXB2); PA(a-21:0/10:0); PA(a-21:0/12:0); PA(a-21:0/13:0); PA(a-21:0/14:0); PA(a-21:0/15:0); PA(a-21:0/16:0); PA(a-21:0/17:0); PA(a-21:0/18:0); PA(a-21:0/18:1(12Z)-2OH(9,10)); PA(a-21:0/18:1(12Z)-O(9S,10R)); PA(a-21:0/18:1(9Z)-O(12,13)); PA(a-21:0/18:2(10E,12Z)+=O(9)); PA(a-21:0/18:2(9Z,11E)+=O(13)); PA(a-21:0/18:3(10,12,15)-OH(9)); PA(a-21:0/18:3(9,11,15)-OH(13)); PA(a-21:0/19:0); PA(a-21:0/20:0); PA(a-21:0/20:3(5Z,11Z,14Z)-O(8,9)); PA(a-21:0/20:3(5Z,8Z,11Z)-O(14R,15S)); PA(a-21:0/20:3(5Z,8Z,14Z)-O(11S,12R)); PA(a-21:0/20:3(6,8,11)-OH(5)); PA(a-21:0/20:3(8Z,11Z,14Z)-2OH(5,6)); PA(a-21:0/20:3(8Z,11Z,14Z)-O(5,6)); PA(a-21:0/20:4(5E,8Z,12Z,14Z)-OH(11R)); PA(a-21:0/20:4(5Z,7E,11Z,14Z)-OH(9)); PA(a-21:0/20:4(5Z,8Z,10E,14Z)-OH(12S)); PA(a-21:0/20:4(5Z,8Z,11Z,13E)+=O(15)); PA(a-21:0/20:4(5Z,8Z,11Z,13E)-OH(15S)); PA(a-21:0/20:4(5Z,8Z,11Z,14Z)-OH(16R)); PA(a-21:0/20:4(5Z,8Z,11Z,14Z)-OH(17)); PA(a-21:0/20:4(5Z,8Z,11Z,14Z)-OH(18R)); PA(a-21:0/20:4(5Z,8Z,11Z,14Z)-OH(19S)); PA(a-21:0/20:4(5Z,8Z,11Z,14Z)-OH(20)); PA(a-21:0/20:4(6E,8Z,11Z,13E)-2OH(5S,15S)); PA(a-21:0/20:4(6E,8Z,11Z,14Z)+=O(5)); PA(a-21:0/20:4(6E,8Z,11Z,14Z)-OH(5S)); PA(a-21:0/20:4(6Z,8E,10E,14Z)-2OH(5S,12R)); PA(a-21:0/20:4(7E,9E,11Z,13E)-3OH(5S,6R,15S)); PA(a-21:0/20:4(8Z,11Z,14Z,17Z)-2OH(5S,6R)); PA(a-21:0/20:5(5Z,8Z,10E,14Z,17Z)-OH(12)); PA(a-21:0/20:5(5Z,8Z,11Z,14Z,16E)-OH(18)); PA(a-21:0/20:5(5Z,8Z,11Z,14Z,16E)-OH(18R)); PA(a-21:0/20:5(6E,8Z,11Z,14Z,17Z)-OH(5)); PA(a-21:0/20:5(7Z,9Z,11E,13E,17Z)-3OH(5,6,15)); PA(a-21:0/21:0); PA(a-21:0/22:0); PA(a-21:0/22:5(4Z,7Z,10Z,13Z,19Z)-O(16,17)); PA(a-21:0/22:6(4Z,7Z,10Z,12E,16Z,19Z)-OH(14)); PA(a-21:0/22:6(4Z,7Z,10Z,13E,15E,19Z)-OH(17)); PA(a-21:0/22:6(4Z,7Z,11E,13Z,15E,19Z)-2OH(10S,17)); PA(a-21:0/22:6(4Z,8Z,10Z,13Z,16Z,19Z)-OH(7)); PA(a-21:0/22:6(5Z,7Z,10Z,13Z,16Z,19Z)-OH(4)); PA(a-21:0/22:6(5Z,8E,10Z,13Z,15E,19Z)-2OH(7S, 17S)); PA(a-21:0/5-iso PGF2VI); PA(a-21:0/6 keto-PGF1alpha); PA(a-21:0/8:0); PA(a-21:0/a-13:0); PA(a-21:0/a-15:0); PA(a-21:0/a-17:0); PA(a-21:0/a-21:0); PA(a-21:0/a-25:0); PA(a-21:0/i-12:0); PA(a-21:0/i-13:0); PA(a-21:0/i-14:0); PA(a-21:0/i-15:0); PA(a-21:0/i-16:0); PA(a-21:0/i-17:0); PA(a-21:0/i-18:0); PA(a-21:0/i-19:0); PA(a-21:0/i-20:0); PA(a-21:0/i-21:0); PA(a-21:0/i-22:0); PA(a-21:0/i-24:0); PA(a-21:0/LTE4); PA(a-21:0/PGD1); PA(a-21:0/PGD2); PA(a-21:0/PGE1); PA(a-21:0/PGE2); PA(a-21:0/PGF1alpha); PA(a-21:0/PGF2alpha); PA(a-21:0/PGJ2); PA(a-21:0/TXB2); PA(a-25:0/10:0); PA(a-25:0/12:0); PA(a-25:0/13:0); PA(a-25:0/14:0); PA(a-25:0/15:0); PA(a-25:0/16:0); PA(a-25:0/17:0); PA(a-25:0/18:0); PA(a-25:0/18:1(12Z)-2OH(9,10)); PA(a-25:0/18:1(12Z)-O(9S,10R)); PA(a-25:0/18:1(9Z)-O(12,13)); PA(a-25:0/18:2(10E,12Z)+=O(9)); PA(a-25:0/18:2(9Z,11E)+=O(13)); PA(a-25:0/18:3(10,12,15)-OH(9)); PA(a-25:0/18:3(9,11,15)-OH(13)); PA(a-25:0/19:0); PA(a-25:0/20:0); PA(a-25:0/20:3(5Z,11Z,14Z)-O(8,9)); PA(a-25:0/20:3(5Z,8Z,11Z)-O(14R,15S)); PA(a-25:0/20:3(5Z,8Z,14Z)-O(11S,12R)); PA(a-25:0/20:3(6,8,11)-OH(5)); PA(a-25:0/20:3(8Z,11Z,14Z)-2OH(5,6)); PA(a-25:0/20:3(8Z,11Z,14Z)-O(5,6)); PA(a-25:0/20:4(5E,8Z,12Z,14Z)-OH(11R)); PA(a-25:0/20:4(5Z,7E,11Z,14Z)-OH(9)); PA(a-25:0/20:4(5Z,8Z,10E,14Z)-OH(12S)); PA(a-25:0/20:4(5Z,8Z,11Z,13E)+=O(15)); PA(a-25:0/20:4(5Z,8Z,11Z,13E)-OH(15S)); PA(a-25:0/20:4(5Z,8Z,11Z,14Z)-OH(16R)); PA(a-25:0/20:4(5Z,8Z,11Z,14Z)-OH(17)); PA(a-25:0/20:4(5Z,8Z,11Z,14Z)-OH(18R)); PA(a-25:0/20:4(5Z,8Z,11Z,14Z)-OH(19S)); PA(a-25:0/20:4(5Z,8Z,11Z,14Z)-OH(20)); PA(a-25:0/20:4(6E,8Z,11Z,13E)-2OH(5S,15S)); PA(a-25:0/20:4(6E,8Z,11Z,14Z)+=O(5)); PA(a-25:0/20:4(6E,8Z,11Z,14Z)-OH(5S)); PA(a-25:0/20:4(6Z,8E,10E,14Z)-2OH(5S,12R)); PA(a-25:0/20:4(7E,9E,11Z,13E)-3OH(5S,6R,15S)); PA(a-25:0/20:4(8Z,11Z,14Z,17Z)-2OH(5S,6R)); PA(a-25:0/20:5(5Z,8Z,10E,14Z,17Z)-OH(12)); PA(a-25:0/20:5(5Z,8Z,11Z,14Z,16E)-OH(18)); PA(a-25:0/20:5(5Z,8Z,11Z,14Z,16E)-OH(18R)); PA(a-25:0/20:5(6E,8Z,11Z,14Z,17Z)-OH(5)); PA(a-25:0/20:5(7Z,9Z,11E,13E,17Z)-3OH(5,6,15)); PA(a-25:0/21:0); PA(a-25:0/22:0); PA(a-25:0/22:5(4Z,7Z,10Z,13Z,19Z)-O(16,17)); PA(a-25:0/22:6(4Z,7Z,10Z,12E,16Z,19Z)-OH(14)); PA(a-25:0/22:6(4Z,7Z,10Z,13E,15E,19Z)-OH(17)); PA(a-25:0/22:6(4Z,7Z,11E,13Z,15E,19Z)-2OH(10S,17)); PA(a-25:0/22:6(4Z,8Z,10Z,13Z,16Z,19Z)-OH(7)); PA(a-25:0/22:6(5Z,7Z,10Z,13Z,16Z,19Z)-OH(4)); PA(a-25:0/22:6(5Z,8E,10Z,13Z,15E,19Z)-2OH(7S, 17S)); PA(a-25:0/5-iso PGF2VI); PA(a-25:0/6 keto-PGF1alpha); PA(a-25:0/8:0); PA(a-25:0/a-13:0); PA(a-25:0/a-15:0); PA(a-25:0/a-17:0); PA(a-25:0/a-21:0); PA(a-25:0/a-25:0); PA(a-25:0/i-12:0); PA(a-25:0/i-13:0); PA(a-25:0/i-14:0); PA(a-25:0/i-15:0); PA(a-25:0/i-16:0); PA(a-25:0/i-17:0); PA(a-25:0/i-18:0); PA(a-25:0/i-19:0); PA(a-25:0/i-20:0); PA(a-25:0/i-21:0); PA(a-25:0/i-22:0); PA(a-25:0/i-24:0); PA(a-25:0/LTE4); PA(a-25:0/PGD1); PA(a-25:0/PGD2); PA(a-25:0/PGE1); PA(a-25:0/PGE2); PA(a-25:0/PGF1alpha); PA(a-25:0/PGF2alpha); PA(a-25:0/PGJ2); PA(a-25:0/TXB2); PA(i-12:0/18:1(12Z)-2OH(9,10)); PA(i-12:0/18:1(12Z)-O(9S,10R)); PA(i-12:0/18:1(9Z)-O(12,13)); PA(i-12:0/18:2(10E,12Z)+=O(9)); PA(i-12:0/18:2(9Z,11E)+=O(13)); PA(i-12:0/18:2(9Z,11Z)); PA(i-12:0/18:3(10,12,15)-OH(9)); PA(i-12:0/18:3(9,11,15)-OH(13)); PA(i-12:0/20:3(5Z,11Z,14Z)-O(8,9)); PA(i-12:0/20:3(5Z,8Z,11Z)-O(14R,15S)); PA(i-12:0/20:3(5Z,8Z,14Z)-O(11S,12R)); PA(i-12:0/20:3(6,8,11)-OH(5)); PA(i-12:0/20:3(8Z,11Z,14Z)-2OH(5,6)); PA(i-12:0/20:3(8Z,11Z,14Z)-O(5,6)); PA(i-12:0/20:4(5E,8Z,12Z,14Z)-OH(11R)); PA(i-12:0/20:4(5Z,7E,11Z,14Z)-OH(9)); PA(i-12:0/20:4(5Z,8Z,10E,14Z)-OH(12S)); PA(i-12:0/20:4(5Z,8Z,11Z,13E)+=O(15)); PA(i-12:0/20:4(5Z,8Z,11Z,13E)-OH(15S)); PA(i-12:0/20:4(5Z,8Z,11Z,14Z)-OH(16R)); PA(i-12:0/20:4(5Z,8Z,11Z,14Z)-OH(17)); PA(i-12:0/20:4(5Z,8Z,11Z,14Z)-OH(18R)); PA(i-12:0/20:4(5Z,8Z,11Z,14Z)-OH(19S)); PA(i-12:0/20:4(5Z,8Z,11Z,14Z)-OH(20)); PA(i-12:0/20:4(6E,8Z,11Z,13E)-2OH(5S,15S)); PA(i-12:0/20:4(6E,8Z,11Z,14Z)+=O(5)); PA(i-12:0/20:4(6E,8Z,11Z,14Z)-OH(5S)); PA(i-12:0/20:4(6Z,8E,10E,14Z)-2OH(5S,12R)); PA(i-12:0/20:4(7E,9E,11Z,13E)-3OH(5S,6R,15S)); PA(i-12:0/20:4(8Z,11Z,14Z,17Z)-2OH(5S,6R)); PA(i-12:0/20:5(5Z,8Z,10E,14Z,17Z)-OH(12)); PA(i-12:0/20:5(5Z,8Z,11Z,14Z,16E)-OH(18)); PA(i-12:0/20:5(5Z,8Z,11Z,14Z,16E)-OH(18R)); PA(i-12:0/20:5(6E,8Z,11Z,14Z,17Z)-OH(5)); PA(i-12:0/20:5(7Z,9Z,11E,13E,17Z)-3OH(5,6,15)); PA(i-12:0/22:5(4Z,7Z,10Z,13Z,19Z)-O(16,17)); PA(i-12:0/22:6(4Z,7Z,10Z,12E,16Z,19Z)-OH(14)); PA(i-12:0/22:6(4Z,7Z,10Z,13E,15E,19Z)-OH(17)); PA(i-12:0/22:6(4Z,7Z,11E,13Z,15E,19Z)-2OH(10S,17)); PA(i-12:0/22:6(4Z,8Z,10Z,13Z,16Z,19Z)-OH(7)); PA(i-12:0/22:6(5Z,7Z,10Z,13Z,16Z,19Z)-OH(4)); PA(i-12:0/22:6(5Z,8E,10Z,13Z,15E,19Z)-2OH(7S, 17S)); PA(i-12:0/5-iso PGF2VI); PA(i-12:0/6 keto-PGF1alpha); PA(i-12:0/a-13:0); PA(i-12:0/a-15:0); PA(i-12:0/a-17:0); PA(i-12:0/a-21:0); PA(i-12:0/a-25:0); PA(i-12:0/i-12:0); PA(i-12:0/i-13:0); PA(i-12:0/i-14:0); PA(i-12:0/i-15:0); PA(i-12:0/i-16:0); PA(i-12:0/i-17:0); PA(i-12:0/i-18:0); PA(i-12:0/i-19:0); PA(i-12:0/i-20:0); PA(i-12:0/i-21:0); PA(i-12:0/i-22:0); PA(i-12:0/i-24:0); PA(i-12:0/LTE4); PA(i-12:0/PGD1); PA(i-12:0/PGD2); PA(i-12:0/PGE1); PA(i-12:0/PGE2); PA(i-12:0/PGF1alpha); PA(i-12:0/PGF2alpha); PA(i-12:0/PGJ2); PA(i-12:0/TXB2); PA(i-13:0/18:1(12Z)-2OH(9,10)); PA(i-13:0/18:1(12Z)-O(9S,10R)); PA(i-13:0/18:1(9Z)-O(12,13)); PA(i-13:0/18:2(10E,12Z)+=O(9)); PA(i-13:0/18:2(9Z,11E)+=O(13)); PA(i-13:0/18:2(9Z,11Z)); PA(i-13:0/18:3(10,12,15)-OH(9)); PA(i-13:0/18:3(9,11,15)-OH(13)); PA(i-13:0/20:3(5Z,11Z,14Z)-O(8,9)); PA(i-13:0/20:3(5Z,8Z,11Z)-O(14R,15S)); PA(i-13:0/20:3(5Z,8Z,14Z)-O(11S,12R)); PA(i-13:0/20:3(6,8,11)-OH(5)); PA(i-13:0/20:3(8Z,11Z,14Z)-2OH(5,6)); PA(i-13:0/20:3(8Z,11Z,14Z)-O(5,6)); PA(i-13:0/20:4(5E,8Z,12Z,14Z)-OH(11R)); PA(i-13:0/20:4(5Z,7E,11Z,14Z)-OH(9)); PA(i-13:0/20:4(5Z,8Z,10E,14Z)-OH(12S)); PA(i-13:0/20:4(5Z,8Z,11Z,13E)+=O(15)); PA(i-13:0/20:4(5Z,8Z,11Z,13E)-OH(15S)); PA(i-13:0/20:4(5Z,8Z,11Z,14Z)-OH(16R)); PA(i-13:0/20:4(5Z,8Z,11Z,14Z)-OH(17)); PA(i-13:0/20:4(5Z,8Z,11Z,14Z)-OH(18R)); PA(i-13:0/20:4(5Z,8Z,11Z,14Z)-OH(19S)); PA(i-13:0/20:4(5Z,8Z,11Z,14Z)-OH(20)); PA(i-13:0/20:4(6E,8Z,11Z,13E)-2OH(5S,15S)); PA(i-13:0/20:4(6E,8Z,11Z,14Z)+=O(5)); PA(i-13:0/20:4(6E,8Z,11Z,14Z)-OH(5S)); PA(i-13:0/20:4(6Z,8E,10E,14Z)-2OH(5S,12R)); PA(i-13:0/20:4(7E,9E,11Z,13E)-3OH(5S,6R,15S)); PA(i-13:0/20:4(8Z,11Z,14Z,17Z)-2OH(5S,6R)); PA(i-13:0/20:5(7Z,9Z,11E,13E,17Z)-3OH(5,6,15)); PA(i-13:0/22:5(4Z,7Z,10Z,13Z,19Z)-O(16,17)); PA(i-13:0/22:6(4Z,7Z,10Z,12E,16Z,19Z)-OH(14)); PA(i-13:0/22:6(4Z,7Z,10Z,13E,15E,19Z)-OH(17)); PA(i-13:0/22:6(4Z,7Z,11E,13Z,15E,19Z)-2OH(10S,17)); PA(i-13:0/22:6(4Z,8Z,10Z,13Z,16Z,19Z)-OH(7)); PA(i-13:0/22:6(5Z,7Z,10Z,13Z,16Z,19Z)-OH(4)); PA(i-13:0/22:6(5Z,8E,10Z,13Z,15E,19Z)-2OH(7S, 17S)); PA(i-13:0/5-iso PGF2VI); PA(i-13:0/6 keto-PGF1alpha); PA(i-13:0/a-13:0); PA(i-13:0/a-15:0); PA(i-13:0/a-17:0); PA(i-13:0/a-21:0); PA(i-13:0/a-25:0); PA(i-13:0/i-12:0); PA(i-13:0/i-13:0); PA(i-13:0/i-14:0); PA(i-13:0/i-15:0); PA(i-13:0/i-16:0); PA(i-13:0/i-17:0); PA(i-13:0/i-18:0); PA(i-13:0/i-19:0); PA(i-13:0/i-20:0); PA(i-13:0/i-21:0); PA(i-13:0/i-22:0); PA(i-13:0/i-24:0); PA(i-13:0/LTE4); PA(i-13:0/PGD1); PA(i-13:0/PGD2); PA(i-13:0/PGE1); PA(i-13:0/PGE2); PA(i-13:0/PGF1alpha); PA(i-13:0/PGF2alpha); PA(i-13:0/PGJ2); PA(i-13:0/TXB2); PA(i-14:0/18:1(12Z)-2OH(9,10)); PA(i-14:0/18:1(12Z)-O(9S,10R)); PA(i-14:0/18:1(9Z)-O(12,13)); PA(i-14:0/18:2(10E,12Z)+=O(9)); PA(i-14:0/18:2(9Z,11E)+=O(13)); PA(i-14:0/18:3(10,12,15)-OH(9)); PA(i-14:0/18:3(9,11,15)-OH(13)); PA(i-14:0/20:3(5Z,11Z,14Z)-O(8,9)); PA(i-14:0/20:3(5Z,8Z,11Z)-O(14R,15S)); PA(i-14:0/20:3(5Z,8Z,14Z)-O(11S,12R)); PA(i-14:0/20:3(6,8,11)-OH(5)); PA(i-14:0/20:3(8Z,11Z,14Z)-2OH(5,6)); PA(i-14:0/20:3(8Z,11Z,14Z)-O(5,6)); PA(i-14:0/20:4(5E,8Z,12Z,14Z)-OH(11R)); PA(i-14:0/20:4(5Z,7E,11Z,14Z)-OH(9)); PA(i-14:0/20:4(5Z,8Z,10E,14Z)-OH(12S)); PA(i-14:0/20:4(5Z,8Z,11Z,13E)+=O(15)); PA(i-14:0/20:4(5Z,8Z,11Z,13E)-OH(15S)); PA(i-14:0/20:4(5Z,8Z,11Z,14Z)-OH(16R)); PA(i-14:0/20:4(5Z,8Z,11Z,14Z)-OH(17)); PA(i-14:0/20:4(5Z,8Z,11Z,14Z)-OH(18R)); PA(i-14:0/20:4(5Z,8Z,11Z,14Z)-OH(19S)); PA(i-14:0/20:4(5Z,8Z,11Z,14Z)-OH(20)); PA(i-14:0/20:4(6E,8Z,11Z,13E)-2OH(5S,15S)); PA(i-14:0/20:4(6E,8Z,11Z,14Z)+=O(5)); PA(i-14:0/20:4(6E,8Z,11Z,14Z)-OH(5S)); PA(i-14:0/20:4(6Z,8E,10E,14Z)-2OH(5S,12R)); PA(i-14:0/20:4(7E,9E,11Z,13E)-3OH(5S,6R,15S)); PA(i-14:0/20:4(8Z,11Z,14Z,17Z)-2OH(5S,6R)); PA(i-14:0/20:5(5Z,8Z,10E,14Z,17Z)-OH(12)); PA(i-14:0/20:5(5Z,8Z,11Z,14Z,16E)-OH(18)); PA(i-14:0/20:5(5Z,8Z,11Z,14Z,16E)-OH(18R)); PA(i-14:0/20:5(6E,8Z,11Z,14Z,17Z)-OH(5)); PA(i-14:0/20:5(7Z,9Z,11E,13E,17Z)-3OH(5,6,15)); PA(i-14:0/22:5(4Z,7Z,10Z,13Z,19Z)-O(16,17)); PA(i-14:0/22:6(4Z,7Z,10Z,12E,16Z,19Z)-OH(14)); PA(i-14:0/22:6(4Z,7Z,10Z,13E,15E,19Z)-OH(17)); PA(i-14:0/22:6(4Z,7Z,11E,13Z,15E,19Z)-2OH(10S,17)); PA(i-14:0/22:6(4Z,8Z,10Z,13Z,16Z,19Z)-OH(7)); PA(i-14:0/22:6(5Z,7Z,10Z,13Z,16Z,19Z)-OH(4)); PA(i-14:0/22:6(5Z,8E,10Z,13Z,15E,19Z)-2OH(7S, 17S)); PA(i-14:0/5-iso PGF2VI); PA(i-14:0/6 keto-PGF1alpha); PA(i-14:0/a-13:0); PA(i-14:0/a-15:0); PA(i-14:0/a-17:0); PA(i-14:0/i-12:0); PA(i-14:0/i-13:0); PA(i-14:0/i-14:0); PA(i-14:0/i-15:0); PA(i-14:0/i-16:0); PA(i-14:0/i-17:0); PA(i-14:0/LTE4); PA(i-14:0/PGD1); PA(i-14:0/PGD2); PA(i-14:0/PGE1); PA(i-14:0/PGE2); PA(i-14:0/PGF1alpha); PA(i-14:0/PGF2alpha); PA(i-14:0/PGJ2); PA(i-14:0/TXB2); PA(i-15:0/18:1(12Z)-2OH(9,10)); PA(i-15:0/18:1(12Z)-O(9S,10R)); PA(i-15:0/18:1(9Z)-O(12,13)); PA(i-15:0/18:2(10E,12Z)+=O(9)); PA(i-15:0/18:2(9Z,11E)+=O(13)); PA(i-15:0/18:3(10,12,15)-OH(9)); PA(i-15:0/18:3(9,11,15)-OH(13)); PA(i-15:0/20:3(5Z,11Z,14Z)-O(8,9)); PA(i-15:0/20:3(5Z,8Z,11Z)-O(14R,15S)); PA(i-15:0/20:3(5Z,8Z,14Z)-O(11S,12R)); PA(i-15:0/20:3(6,8,11)-OH(5)); PA(i-15:0/20:3(8Z,11Z,14Z)-2OH(5,6)); PA(i-15:0/20:3(8Z,11Z,14Z)-O(5,6)); PA(i-15:0/20:4(5E,8Z,12Z,14Z)-OH(11R)); PA(i-15:0/20:4(5Z,7E,11Z,14Z)-OH(9)); PA(i-15:0/20:4(5Z,8Z,10E,14Z)-OH(12S)); PA(i-15:0/20:4(5Z,8Z,11Z,13E)+=O(15)); PA(i-15:0/20:4(5Z,8Z,11Z,13E)-OH(15S)); PA(i-15:0/20:4(5Z,8Z,11Z,14Z)-OH(16R)); PA(i-15:0/20:4(5Z,8Z,11Z,14Z)-OH(17)); PA(i-15:0/20:4(5Z,8Z,11Z,14Z)-OH(18R)); PA(i-15:0/20:4(5Z,8Z,11Z,14Z)-OH(19S)); PA(i-15:0/20:4(5Z,8Z,11Z,14Z)-OH(20)); PA(i-15:0/20:4(6E,8Z,11Z,13E)-2OH(5S,15S)); PA(i-15:0/20:4(6E,8Z,11Z,14Z)+=O(5)); PA(i-15:0/20:4(6E,8Z,11Z,14Z)-OH(5S)); PA(i-15:0/20:4(6Z,8E,10E,14Z)-2OH(5S,12R)); PA(i-15:0/20:4(7E,9E,11Z,13E)-3OH(5S,6R,15S)); PA(i-15:0/20:4(8Z,11Z,14Z,17Z)-2OH(5S,6R)); PA(i-15:0/20:5(5Z,8Z,10E,14Z,17Z)-OH(12)); PA(i-15:0/20:5(5Z,8Z,11Z,14Z,16E)-OH(18)); PA(i-15:0/20:5(5Z,8Z,11Z,14Z,16E)-OH(18R)); PA(i-15:0/20:5(6E,8Z,11Z,14Z,17Z)-OH(5)); PA(i-15:0/20:5(7Z,9Z,11E,13E,17Z)-3OH(5,6,15)); PA(i-15:0/22:5(4Z,7Z,10Z,13Z,19Z)-O(16,17)); PA(i-15:0/22:6(4Z,7Z,10Z,12E,16Z,19Z)-OH(14)); PA(i-15:0/22:6(4Z,7Z,10Z,13E,15E,19Z)-OH(17)); PA(i-15:0/22:6(4Z,7Z,11E,13Z,15E,19Z)-2OH(10S,17)); PA(i-15:0/22:6(4Z,8Z,10Z,13Z,16Z,19Z)-OH(7)); PA(i-15:0/22:6(5Z,7Z,10Z,13Z,16Z,19Z)-OH(4)); PA(i-15:0/22:6(5Z,8E,10Z,13Z,15E,19Z)-2OH(7S, 17S)); PA(i-15:0/5-iso PGF2VI); PA(i-15:0/6 keto-PGF1alpha); PA(i-15:0/LTE4); PA(i-15:0/PGD1)